A KEGG organism pathway
Organism: Bifidobacterium animalis subsp. lactis DSM 10140 (Prokaryotes > Bacteria > Actinomycetota > Bifidobacterium)
Derived from the reference map by orthology, which does not show that the pathway is active here.

Genes:
Balat_0268: beta-galactosidase [K01190; EC 3.2.1.23]
lacZ (Balat_0476): LacZ [K01190; EC 3.2.1.23]
Balat_0052: glycoside hydrolase family protein [K01201; EC 3.2.1.45]
Balat_1418: glucan endo-1,6-beta-glucosidase [K01201; EC 3.2.1.45]

The pathway described above: Other glycan degradation - Bifidobacterium animalis subsp. lactis DSM 10140
KEGG pathway blt00511
Class: Metabolism > Glycan biosynthesis and metabolism
